One subsystem of EMBL GEMs Clostridium methylpentosum DSM 5476, a genome-scale metabolic model of Clostridium methylpentosum DSM 5476: 102 reactions and 33 genes.
The model file names no subsystems; reactions are grouped by the subsystem or pathway that their identifiers have in BiGG, VMH, KEGG or MetaCyc, so a group may be only a fragment of its pathway.

1. 3-oxoacyl-[acyl-carrier-protein] reductase (n-C4:0), EC 1.1.1.100
   Acetoacetyl-ACP + H+ + NADPH <=> (3R)-3-Hydroxyacyl-[acyl-carrier protein] + NADP+  (cytosol)
   Genes: WP_006353557.1 or WP_040439035.1

2. 3-hydroxyacyl-[acyl-carrier-protein] dehydratase (n-C4:0), EC 4.2.1.58
   (3R)-3-Hydroxyacyl-[acyl-carrier protein] => But-2-enoyl-[acyl-carrier protein] + H2O  (cytosol)
   Genes: WP_006353560.1

3. Enoyl-[acyl-carrier-protein] reductase (NADH) (n-C4:0), EC 2.3.1.-
   But-2-enoyl-[acyl-carrier protein] + H+ + NADH => Butyryl-ACP (n-C4:0ACP) + NAD+  (cytosol)
   Genes: WP_040437494.1

4. 3-oxoacyl-[acyl-carrier-protein] synthase (n-C6:0), EC 2.3.1.86
   Butyryl-ACP (n-C4:0ACP) + H+ + Malonyl-[acyl-carrier protein] => 3-Oxohexanoyl-[acyl-carrier protein] + Acyl carrier protein + CO2  (cytosol)
   Genes: WP_006353555.1 or WP_006353558.1

5. 3-oxoacyl-[acyl-carrier-protein] reductase (n-C6:0), EC 2.3.1.86
   3-Oxohexanoyl-[acyl-carrier protein] + H+ + NADPH <=> (R)-3-Hydroxyhexanoyl-[acyl-carrier protein] + NADP+  (cytosol)
   Genes: WP_006353557.1 or WP_040439035.1

6. 3-hydroxyacyl-[acyl-carrier-protein] dehydratase (n-C6:0), EC 4.2.1.59
   (R)-3-Hydroxyhexanoyl-[acyl-carrier protein] => H2O + Trans-Hex-2-enoyl-[acyl-carrier protein]  (cytosol)
   Genes: WP_006353560.1

7. Enoyl-[acyl-carrier-protein] reductase (NADH) (n-C6:0), EC 2.3.1.-
   H+ + NADH + Trans-Hex-2-enoyl-[acyl-carrier protein] => Hexanoyl-ACP (n-C6:0ACP) + NAD+  (cytosol)
   Genes: WP_040437494.1

8. 3-oxoacyl-[acyl-carrier-protein] synthase (n-C8:0), EC 2.3.1.86
   H+ + Hexanoyl-ACP (n-C6:0ACP) + Malonyl-[acyl-carrier protein] => 3-Oxooctanoyl-[acyl-carrier protein] + Acyl carrier protein + CO2  (cytosol)
   Genes: WP_006353555.1 or WP_006353558.1

9. 3-oxoacyl-[acyl-carrier-protein] reductase (n-C8:0), EC 2.3.1.86
   3-Oxooctanoyl-[acyl-carrier protein] + H+ + NADPH <=> (R)-3-Hydroxyoctanoyl-[acyl-carrier protein] + NADP+  (cytosol)
   Genes: WP_006353557.1 or WP_040439035.1

10. 3-hydroxyacyl-[acyl-carrier-protein] dehydratase (n-C8:0), EC 4.2.1.59
   (R)-3-Hydroxyoctanoyl-[acyl-carrier protein] => H2O + Trans-Oct-2-enoyl-[acyl-carrier protein]  (cytosol)
   Genes: WP_006353560.1

11. Enoyl-[acyl-carrier-protein] reductase (NADH) (n-C8:0), EC 2.3.1.-
   H+ + NADH + Trans-Oct-2-enoyl-[acyl-carrier protein] => NAD+ + Octanoyl-ACP (n-C8:0ACP)  (cytosol)
   Genes: WP_040437494.1

12. 3-oxoacyl-[acyl-carrier-protein] synthase (n-C10:0), EC 2.3.1.86
   H+ + Malonyl-[acyl-carrier protein] + Octanoyl-ACP (n-C8:0ACP) => 3-Oxodecanoyl-[acyl-carrier protein] + Acyl carrier protein + CO2  (cytosol)
   Genes: WP_006353555.1 or WP_006353558.1

13. 3-oxoacyl-[acyl-carrier-protein] reductase (n-C10:0), EC 2.3.1.86
   3-Oxodecanoyl-[acyl-carrier protein] + H+ + NADPH <=> (R)-3-Hydroxydecanoyl-[acyl-carrier protein] + NADP+  (cytosol)
   Genes: WP_006353557.1 or WP_040439035.1

14. 3-hydroxyacyl-[acyl-carrier-protein] dehydratase (n-C10:0), EC 4.2.1.59
   (R)-3-Hydroxydecanoyl-[acyl-carrier protein] => H2O + Trans-Dec-2-enoyl-[acyl-carrier protein]  (cytosol)
   Genes: WP_006353560.1

15. Enoyl-[acyl-carrier-protein] reductase (NADH) (n-C10:0), EC 2.3.1.-
   H+ + NADH + Trans-Dec-2-enoyl-[acyl-carrier protein] => Decanoyl-ACP (n-C10:0ACP) + NAD+  (cytosol)
   Genes: WP_040437494.1

16. 3-oxoacyl-[acyl-carrier-protein] synthase (n-C12:0), EC 2.3.1.86
   Decanoyl-ACP (n-C10:0ACP) + H+ + Malonyl-[acyl-carrier protein] => 3-Oxododecanoyl-[acyl-carrier protein] + Acyl carrier protein + CO2  (cytosol)
   Genes: WP_006353555.1 or WP_006353558.1

17. 3-oxoacyl-[acyl-carrier-protein] reductase (n-C12:0), EC 2.3.1.86
   3-Oxododecanoyl-[acyl-carrier protein] + H+ + NADPH <=> (R)-3-Hydroxydodecanoyl-[acyl-carrier protein] + NADP+  (cytosol)
   Genes: WP_006353557.1 or WP_040439035.1

18. 3-hydroxyacyl-[acyl-carrier-protein] dehydratase (n-C12:0), EC 4.2.1.59
   (R)-3-Hydroxydodecanoyl-[acyl-carrier protein] => H2O + Trans-Dodec-2-enoyl-[acyl-carrier protein]  (cytosol)
   Genes: WP_006353560.1

19. Enoyl-[acyl-carrier-protein] reductase (NADH) (n-C12:0), EC 2.3.1.-
   H+ + NADH + Trans-Dodec-2-enoyl-[acyl-carrier protein] => Dodecanoyl-ACP (n-C12:0ACP) + NAD+  (cytosol)
   Genes: WP_040437494.1

20. 3-oxoacyl-[acyl-carrier-protein] synthase (n-C14:0), EC 2.3.1.86
   Dodecanoyl-ACP (n-C12:0ACP) + H+ + Malonyl-[acyl-carrier protein] => 3-Oxotetradecanoyl-[acyl-carrier protein] + Acyl carrier protein + CO2  (cytosol)
   Genes: WP_006353555.1 or WP_006353558.1

21. 3-oxoacyl-[acyl-carrier-protein] reductase (n-C14:0), EC 2.3.1.86
   3-Oxotetradecanoyl-[acyl-carrier protein] + H+ + NADPH <=> (R)-3-Hydroxytetradecanoyl-[acyl-carrier protein] + NADP+  (cytosol)
   Genes: WP_006353557.1 or WP_040439035.1

22. 3-hydroxyacyl-[acyl-carrier-protein] dehydratase (n-C14:0), EC 4.2.1.59
   (R)-3-Hydroxytetradecanoyl-[acyl-carrier protein] => H2O + Trans-Tetradec-2-enoyl-[acyl-carrier protein]  (cytosol)
   Genes: WP_006353560.1

23. Enoyl-[acyl-carrier-protein] reductase (NADH) (n-C14:0), EC 2.3.1.-
   H+ + NADH + Trans-Tetradec-2-enoyl-[acyl-carrier protein] => Myristoyl-ACP (n-C14:0ACP) + NAD+  (cytosol)
   Genes: WP_040437494.1

24. 3-oxoacyl-[acyl-carrier-protein] synthase (n-C16:0), EC 2.3.1.86
   H+ + Malonyl-[acyl-carrier protein] + Myristoyl-ACP (n-C14:0ACP) => 3-Oxohexadecanoyl-[acyl-carrier protein] + Acyl carrier protein + CO2  (cytosol)
   Genes: WP_006353555.1 or WP_006353558.1

25. 3-oxoacyl-[acyl-carrier-protein] reductase (n-C16:0), EC 2.3.1.86
   3-Oxohexadecanoyl-[acyl-carrier protein] + H+ + NADPH <=> R-3-hydroxypalmitoyl-[acyl-carrier protein] + NADP+  (cytosol)
   Genes: WP_006353557.1 or WP_040439035.1

26. 3-hydroxyacyl-[acyl-carrier-protein] dehydratase (n-C16:0), EC 4.2.1.59
   R-3-hydroxypalmitoyl-[acyl-carrier protein] => H2O + Trans-Hexadec-2-enoyl-[acyl-carrier protein]  (cytosol)
   Genes: WP_006353560.1

27. Enoyl-[acyl-carrier-protein] reductase (NADH) (n-C16:0), EC 1.3.1.9
   H+ + NADH + Trans-Hexadec-2-enoyl-[acyl-carrier protein] => NAD+ + Palmitoyl-ACP (n-C16:0ACP)  (cytosol)
   Genes: WP_040437494.1

28. 3-oxoacyl-[acyl-carrier-protein] synthase (n-C18:0), EC 2.3.1.41
   H+ + Malonyl-[acyl-carrier protein] + Palmitoyl-ACP (n-C16:0ACP) => 3-Oxooctadecanoyl-[acyl-carrier protein] + Acyl carrier protein + CO2  (cytosol)
   Genes: WP_006353555.1 or WP_006353558.1

29. 3-oxoacyl-[acyl-carrier-protein] reductase (n-C18:0), EC 1.1.1.100
   3-Oxooctadecanoyl-[acyl-carrier protein] + H+ + NADPH <=> (R)-3-Hydroxyoctadecanoyl-[acyl-carrier protein] + NADP+  (cytosol)
   Genes: WP_006353557.1 or WP_040439035.1

30. 3-hydroxyacyl-[acyl-carrier-protein] dehydratase (n-C18:0), EC 4.2.1.61
   (R)-3-Hydroxyoctadecanoyl-[acyl-carrier protein] => H2O + Trans-octadec-2-enoyl-[acyl-carrier protein]  (cytosol)
   Genes: WP_006353560.1

31. Enoyl-[acyl-carrier-protein] reductase (NADH) (n-C18:0), EC 1.3.1.9
   H+ + NADH + Trans-octadec-2-enoyl-[acyl-carrier protein] => NAD+ + Octadecanoyl-ACP (n-C18:0ACP)  (cytosol)
   Genes: WP_040437494.1

32. Acyl-[acyl-carrier-protein] synthetase (n-C14:0), EC 6.2.1.20
   Acyl carrier protein + ATP + Tetradecanoate (n-C14:0) => AMP + Myristoyl-ACP (n-C14:0ACP) + Diphosphate  (cytosol)

33. Acyl-[acyl-carrier-protein] synthetase  (n-C14:1), EC 6.2.1.20
   Acyl carrier protein + ATP + Tetradecenoate (n-C14:1) => AMP + Diphosphate + Cis-tetradec-7-enoyl-[acyl-carrier protein] (n-C14:1)  (cytosol)

34. 3-oxoacyl-[acyl-carrier-protein] synthase (n-C16:1), EC 2.3.1.41
   H+ + Malonyl-[acyl-carrier protein] + Cis-tetradec-7-enoyl-[acyl-carrier protein] (n-C14:1) => 3-oxo-cis-palm-9-eoyl-[acyl-carrier protein] + Acyl carrier protein + CO2  (cytosol)
   Genes: WP_006353555.1 or WP_006353558.1

35. 3-oxoacyl-[acyl-carrier-protein] reductase (n-C16:1), EC 1.1.1.100
   3-oxo-cis-palm-9-eoyl-[acyl-carrier protein] + H+ + NADPH => (R)-3-hydroxy-cis-palm-9-eoyl-[acyl-carrier protein] + NADP+  (cytosol)
   Genes: WP_006353557.1 or WP_040439035.1

36. 3-hydroxyacyl-[acyl-carrier-protein] dehydratase (n-C16:1), EC 4.2.1.61
   (R)-3-hydroxy-cis-palm-9-eoyl-[acyl-carrier protein] => H2O + Trans-3-cis-9-palmitoleoyl-[acyl-carrier protein]  (cytosol)
   Genes: WP_006353560.1

37. Enoyl-[acyl-carrier-protein] reductase (NADH) (n-C16:1), EC 1.3.1.9
   H+ + NADH + Trans-3-cis-9-palmitoleoyl-[acyl-carrier protein] => Cis-hexadec-9-enoyl-[acyl-carrier protein] (n-C16:1) + NAD+  (cytosol)
   Genes: WP_040437494.1

38. 3-oxoacyl-[acyl-carrier-protein] synthase (n-C18:1), EC 2.3.1.179
   H+ + Cis-hexadec-9-enoyl-[acyl-carrier protein] (n-C16:1) + Malonyl-[acyl-carrier protein] => 3-oxo-cis-vacc-11-enoyl-[acyl-carrier protein] + Acyl carrier protein + CO2  (cytosol)
   Genes: WP_006353555.1 or WP_006353558.1

39. 3-oxoacyl-[acyl-carrier-protein] reductase (n-C18:1), EC 1.1.1.100
   3-oxo-cis-vacc-11-enoyl-[acyl-carrier protein] + H+ + NADPH => (R)-3-hydroxy-cis-vacc-11-enoyl-[acyl-carrier protein] + NADP+  (cytosol)
   Genes: WP_006353557.1 or WP_040439035.1

40. 3-hydroxyacyl-[acyl-carrier-protein] dehydratase (n-C18:1), EC 4.2.1.61
   (R)-3-hydroxy-cis-vacc-11-enoyl-[acyl-carrier protein] => H2O + Trans-3-cis-11-vacceoyl-[acyl-carrier protein]  (cytosol)
   Genes: WP_006353560.1

41. Enoyl-[acyl-carrier-protein] reductase (NADH) (n-C18:1), EC 1.3.1.9
   H+ + NADH + Trans-3-cis-11-vacceoyl-[acyl-carrier protein] => NAD+ + Cis-octadec-11-enoyl-[acyl-carrier protein] (n-C18:1)  (cytosol)
   Genes: WP_040437494.1

42. Acyl-[acyl-carrier-protein] synthetase  (n-C16:0), EC 6.2.1.20
   Acyl carrier protein + ATP + Hexadecanoate (n-C16:0) => AMP + Palmitoyl-ACP (n-C16:0ACP) + Diphosphate  (cytosol)

43. Acyl-[acyl-carrier-protein] synthetase  (n-C16:1)
   Acyl carrier protein + ATP + Hexadecenoate (n-C16:1) => AMP + Cis-hexadec-9-enoyl-[acyl-carrier protein] (n-C16:1) + Diphosphate  (cytosol)

44. Acyl-[acyl-carrier-protein] synthetase  (n-C18:1)
   Acyl carrier protein + ATP + Octadecenoate (n-C18:1) => AMP + Cis-octadec-11-enoyl-[acyl-carrier protein] (n-C18:1) + Diphosphate  (cytosol)

45. Acyl-[acyl-carrier-protein] synthetase  (n-C18:0), EC 6.2.1.20
   Acyl carrier protein + ATP + Octadecanoate (n-C18:0) => AMP + Octadecanoyl-ACP (n-C18:0ACP) + Diphosphate  (cytosol)

46. Acyl-[acyl-carrier-protein] synthetase  (n-C12:0), EC 6.2.1.
   Acyl carrier protein + ATP + Dodecanoate (n-C12:0) => AMP + Dodecanoyl-ACP (n-C12:0ACP) + Diphosphate  (cytosol)

47. Trans-2-decenoyl-ACP isomerase
   Trans-Dec-2-enoyl-[acyl-carrier protein] <=> Cis-dec-3-enoyl-[acyl-carrier protein] (n-C10:1)  (cytosol)

48. 3-oxoacyl-[acyl-carrier-protein] synthase (n-C12:1), EC 2.3.1.41
   Cis-dec-3-enoyl-[acyl-carrier protein] (n-C10:1) + H+ + Malonyl-[acyl-carrier protein] => 3-oxo-cis-dodec-5-enoyl-[acyl-carrier protein] + Acyl carrier protein + CO2  (cytosol)
   Genes: WP_006353555.1 or WP_006353558.1

49. 3-oxoacyl-[acyl-carrier-protein] reductase (n-C12:1), EC 1.1.1.100
   3-oxo-cis-dodec-5-enoyl-[acyl-carrier protein] + H+ + NADPH => (R)-3-hydroxy-cis-dodec-5-enoyl-[acyl-carrier protein] + NADP+  (cytosol)
   Genes: WP_006353557.1 or WP_040439035.1

50. 3-hydroxyacyl-[acyl-carrier-protein] dehydratase (n-C12:1), EC 4.2.1.61
   (R)-3-hydroxy-cis-dodec-5-enoyl-[acyl-carrier protein] => H2O + Trans-3-cis-5-dodecenoyl-[acyl-carrier protein]  (cytosol)
   Genes: WP_006353560.1

51. Enoyl-[acyl-carrier-protein] reductase (NADH) (n-C12:1), EC 1.3.1.9
   H+ + NADH + Trans-3-cis-5-dodecenoyl-[acyl-carrier protein] => Cis-dodec-5-enoyl-[acyl-carrier protein] (n-C12:1) + NAD+  (cytosol)
   Genes: WP_040437494.1

52. 3-oxoacyl-[acyl-carrier-protein] synthase (n-C14:1), EC 2.3.1.41
   Cis-dodec-5-enoyl-[acyl-carrier protein] (n-C12:1) + H+ + Malonyl-[acyl-carrier protein] => 3-oxo-cis-myristol-7-eoyl-[acyl-carrier protein] + Acyl carrier protein + CO2  (cytosol)
   Genes: WP_006353555.1 or WP_006353558.1

53. 3-oxoacyl-[acyl-carrier-protein] reductase (n-C14:1), EC 1.1.1.100
   3-oxo-cis-myristol-7-eoyl-[acyl-carrier protein] + H+ + NADPH => (R)-3-hydroxy-cis-myristol-7-eoyl-[acyl-carrier protein] + NADP+  (cytosol)
   Genes: WP_006353557.1 or WP_040439035.1

54. 3-hydroxyacyl-[acyl-carrier-protein] dehydratase (n-C14:1), EC 4.2.1.61
   (R)-3-hydroxy-cis-myristol-7-eoyl-[acyl-carrier protein] => H2O + Trans-3-cis-7-myristoleoyl-[acyl-carrier protein]  (cytosol)
   Genes: WP_006353560.1

55. Enoyl-[acyl-carrier-protein] reductase (NADH) (n-C14:1), EC 1.3.1.9
   H+ + NADH + Trans-3-cis-7-myristoleoyl-[acyl-carrier protein] => NAD+ + Cis-tetradec-7-enoyl-[acyl-carrier protein] (n-C14:1)  (cytosol)
   Genes: WP_040437494.1

56. D-alanine-D-alanine ligase (reversible), EC 6.3.2.4
   2 D-Alanine + ATP <=> ADP + D-Alanyl-D-alanine + H+ + Phosphate  (cytosol)
   Genes: WP_040437638.1

57. UDP-N-acetylmuramoyl-L-alanyl-D-glutamyl-meso-2,6-diaminopimeloyl-D-alanyl-D-alanine synthetase, EC 6.3.2.10
   D-Alanyl-D-alanine + ATP + UDP-N-acetylmuramoyl-L-alanyl-D-gamma-glutamyl-meso-2,6-diaminopimelate => ADP + H+ + Phosphate + UDP-N-acetylmuramoyl-L-alanyl-D-glutamyl-meso-2,6-diaminopimeloyl-D-alanyl-D-alanine  (cytosol)
   Genes: WP_006356082.1

58. Phospho-N-acetylmuramoyl-pentapeptide-transferase (meso-2,6-diaminopimelate), EC 2.7.8.13
   Undecaprenyl phosphate + UDP-N-acetylmuramoyl-L-alanyl-D-glutamyl-meso-2,6-diaminopimeloyl-D-alanyl-D-alanine => Undecaprenyl-diphospho-N-acetylmuramoyl-L-alanyl-D-glutamyl-meso-2,6-diaminopimeloyl-D-alanyl-D-alanine + UMP  (cytosol)
   Genes: WP_006356081.1

59. UDP-N-acetylglucosamine-N-acetylmuramyl-(pentapeptide)pyrophosphoryl-undecaprenol N-acetylglucosamine transferase, EC 2.4.1.227
   UDP-N-acetyl-D-glucosamine + Undecaprenyl-diphospho-N-acetylmuramoyl-L-alanyl-D-glutamyl-meso-2,6-diaminopimeloyl-D-alanyl-D-alanine => H+ + Undecaprenyl-diphospho-N-acetylmuramoyl-(N-acetylglucosamine)-L-ala-D-glu-meso-2,6-diaminopimeloyl-D-ala-D-ala + UDP  (cytosol)
   Genes: WP_006356079.1

60. Ethanolamine ammonia-lyase, EC 4.3.1.7
   Ethanolamine => Acetaldehyde + Ammonium  (cytosol)

61. Fatty-acid-CoA ligase (tetradecanoate transport via vectoral Co-A coupling)
   ATP [cytosol] + CoA [cytosol] + H+ [periplasm] + Tetradecanoate (n-C14:0) [periplasm] => AMP [cytosol] + H+ [cytosol] + Diphosphate [cytosol] + Tetradecanoyl-CoA (n-C14:0CoA) [cytosol]

62. Fatty-acid-CoA thioesterase (tetradecanoate), EC 3.1.2.2
   H2O + Tetradecanoyl-CoA (n-C14:0CoA) => CoA + H+ + Tetradecanoate (n-C14:0)  (cytosol)
   Genes: WP_006355892.1

63. Fatty-acid-CoA ligase (tetradecenoate transport via vectoral Co-A coupling)
   ATP [cytosol] + CoA [cytosol] + H+ [periplasm] + Tetradecenoate (n-C14:1) [periplasm] => AMP [cytosol] + H+ [cytosol] + Diphosphate [cytosol] + Tetradecenoyl-CoA (n-C14:1CoA) [cytosol]

64. Fatty-acid-CoA thioesterase (tetradecenoate)
   H2O + Tetradecenoyl-CoA (n-C14:1CoA) => CoA + H+ + Tetradecenoate (n-C14:1)  (cytosol)

65. Fatty-acid-CoA ligase (hexadecenoate transport via vectoral Co-A coupling)
   ATP [cytosol] + CoA [cytosol] + H+ [periplasm] + Hexadecenoate (n-C16:1) [periplasm] => AMP [cytosol] + H+ [cytosol] + Hexadecenoyl-CoA (n-C16:1CoA) [cytosol] + Diphosphate [cytosol]

66. Fatty-acid-CoA thioesterase (hexadecenoate)
   H2O + Hexadecenoyl-CoA (n-C16:1CoA) => CoA + H+ + Hexadecenoate (n-C16:1)  (cytosol)
   Genes: WP_006355892.1

67. Glucosamine-1-phosphate N-acetyltransferase, EC 2.3.1.157
   Acetyl-CoA + D-Glucosamine 1-phosphate => N-Acetyl-D-glucosamine 1-phosphate + CoA + H+  (cytosol)
   Genes: WP_006353148.1

68. UDP-N-acetylglucosamine diphosphorylase, EC 2.7.7.23
   N-Acetyl-D-glucosamine 1-phosphate + H+ + UTP => Diphosphate + UDP-N-acetyl-D-glucosamine  (cytosol)
   Genes: WP_006353148.1

69. UDP-N-acetylglucosamine 1-carboxyvinyltransferase, EC 2.5.1.7
   Phosphoenolpyruvate + UDP-N-acetyl-D-glucosamine => Phosphate + UDP-N-acetyl-3-O-(1-carboxyvinyl)-D-glucosamine  (cytosol)
   Genes: WP_006354339.1 or WP_006356078.1

70. UDP-N-acetylenolpyruvoylglucosamine reductase, EC 1.3.1.98
   H+ + NADPH + UDP-N-acetyl-3-O-(1-carboxyvinyl)-D-glucosamine => NADP+ + UDP-N-acetylmuramate  (cytosol)
   Genes: WP_006355609.1

71. UDP-N-acetylmuramoyl-L-alanine synthetase, EC 6.3.2.8
   L-Alanine + ATP + UDP-N-acetylmuramate => ADP + H+ + Phosphate + UDP-N-acetylmuramoyl-L-alanine  (cytosol)
   Genes: WP_006353940.1

72. UDP-N-acetylmuramoyl-L-alanyl-D-glutamate synthetase, EC 6.3.2.9
   ATP + D-Glutamate + UDP-N-acetylmuramoyl-L-alanine => ADP + H+ + Phosphate + UDP-N-acetylmuramoyl-L-alanyl-D-glutamate  (cytosol)
   Genes: WP_006356639.1

73. UDP-N-acetylmuramoyl-L-alanyl-D-glutamyl-meso-2,6-diaminopimelate synthetase, EC 6.3.2.13
   Meso-2,6-Diaminoheptanedioate + ATP + UDP-N-acetylmuramoyl-L-alanyl-D-glutamate => ADP + H+ + Phosphate + UDP-N-acetylmuramoyl-L-alanyl-D-gamma-glutamyl-meso-2,6-diaminopimelate  (cytosol)
   Genes: WP_006356083.1

74. Alpha-D-glucose cytidylyltransferase, EC 2.7.7.33
   CTP + D-Glucose 1-phosphate + H+ <=> Diphosphate + CDP-glucose  (cytosol)

75. CDP glucose 4 6 dehydratase, EC 4.2.1.45
   CDP-glucose => H2O + CDP-4-dehydro-6-deoxy-D-glucose  (cytosol)

76. CDP 4 dehydro 6 deoxyglucose reductase
   H+ + NADH + CDP-4-dehydro-6-deoxy-D-glucose => H2O + NAD+ + CDP-4-dehydro-3-6-dideoxy-D-glucose  (cytosol)

77. CDP abequose synthase
   H+ + NADH + CDP-4-dehydro-3-6-dideoxy-D-glucose => NAD+ + CDP-abequose  (cytosol)

78. Abequosyl transferase
   CDP-abequose + Undecaprenyl diphosphate galactose-rhamnose-mannose => CDP + H+ + Undecaprenyl diphosphate galactose-rhamnose-mannose-abequose  (cytosol)

79. O-antigen Acetyl-Transferase
   Acetyl-CoA + Undecaprenyl diphosphate galactose-rhamnose-mannose-abequose => CoA + Undecaprenyl diphosphate galactose-rhamnose-mannose-abequose-acetyl  (cytosol)

80. Glucose-1-phosphate thymidylyltransferase, EC 2.7.7.24
   DTTP + D-Glucose 1-phosphate + H+ => DTDPglucose + Diphosphate  (cytosol)
   Genes: WP_006352970.1 or WP_006352974.1

81. DTDPglucose 4,6-dehydratase, EC 4.2.1.46
   DTDPglucose => DTDP-4-dehydro-6-deoxy-D-glucose + H2O  (cytosol)
   Genes: WP_006352972.1 or WP_040437394.1

82. DTDP-4-dehydrorhamnose 3,5-epimerase, EC 5.1.3.13
   DTDP-4-dehydro-6-deoxy-D-glucose => DTDP-4-dehydro-6-deoxy-L-mannose  (cytosol)
   Genes: WP_006352971.1

83. DTDP-4-dehydrorhamnose reductase, EC 1.1.1.133
   DTDP-4-dehydro-6-deoxy-L-mannose + H+ + NADPH => DTDP-L-rhamnose + NADP+  (cytosol)
   Genes: WP_006352973.1

84. Rhamnosyl transferase
   DTDP-L-rhamnose + Undecaprenyl diphosphate galactose => DTDP + H+ + Undecaprenyl diphosphate galactose-rhamnose  (cytosol)

85. Mannosyl transferase
   GDP-D-mannose + Undecaprenyl diphosphate galactose-rhamnose => GDP + H+ + Undecaprenyl diphosphate galactose-rhamnose-mannose  (cytosol)

86. UTP-glucose-1-phosphate uridylyltransferase (irreversible), EC 2.7.7.9
   D-Glucose 1-phosphate + H+ + UTP => Diphosphate + UDPglucose  (cytosol)
   Genes: WP_006353919.1 or WP_040437384.1

87. Glutamine-fructose-6-phosphate transaminase, EC 2.6.1.16
   D-Fructose 6-phosphate + L-Glutamine => D-Glucosamine 6-phosphate + L-Glutamate  (cytosol)
   Genes: WP_006355010.1

88. Phosphoglucosamine mutase, EC 5.4.2.10
   D-Glucosamine 1-phosphate <=> D-Glucosamine 6-phosphate  (cytosol)
   Genes: WP_006355655.1

89. Glutamate racemase, EC 5.1.1.3
   D-Glutamate <=> L-Glutamate  (cytosol)
   Genes: WP_006353957.1

90. Murein D,D-carboxypeptidase (murein5p3p) (periplasm), EC 3.4.16.4
   H2O + Two linked disacharide pentapeptide and tripeptide murein units (uncrosslinked, middle of chain) => D-Alanine + Two linked disacharide tetrapeptide and tripeptide murein units (uncrosslinked, middle of chain)  (extracellular space)
   Genes: WP_006355089.1 or WP_006355453.1

91. Murein polymerizing transglycosylase
   2 Undecaprenyl-diphospho-N-acetylmuramoyl-(N-acetylglucosamine)-L-ala-D-glu-meso-2,6-diaminopimeloyl-D-ala-D-ala => 2 H+ + Two linked disacharide pentapeptide murein units (uncrosslinked, middle of chain) + 2 Undecaprenyl diphosphate  (extracellular space)
   Genes: WP_006356216.1

92. Murein crosslinking transpeptidase 1A:(A2pm->D-ala) (periplasm)
   Two linked disacharide pentapeptide murein units (uncrosslinked, middle of chain) => D-Alanine + Two disacharide linked murein units, pentapeptide crosslinked tetrapeptide (A2pm->D-ala) (middle of chain)  (extracellular space)
   Genes: WP_006356216.1

93. Murein D,D-carboxypeptidase (murein5px4p) (periplasm), EC 3.4.16.4
   H2O + Two disacharide linked murein units, pentapeptide crosslinked tetrapeptide (A2pm->D-ala) (middle of chain) => D-Alanine + Two disacharide linked murein units, tetrapeptide corsslinked tetrapeptide (A2pm->D-ala) (middle of chain)  (extracellular space)
   Genes: WP_006355089.1 or WP_006355453.1

94. Murein crosslinking transpeptidase 1B:(A2pm->A2pm) (periplasm)
   Two linked disacharide pentapeptide murein units (uncrosslinked, middle of chain) => D-Alanyl-D-alanine + Two disacharide linked murein units, pentapeptide corsslinked tripeptide (A2pm->A2pm) (middle of chain)  (extracellular space)
   Genes: WP_006356216.1

95. Murein D,D-carboxypeptidase (murein5p5p) (periplasm), EC 3.4.16.4
   H2O + Two linked disacharide pentapeptide murein units (uncrosslinked, middle of chain) => D-Alanine + Two linked disacharide pentapeptide and tetrapeptide murein units (uncrosslinked, middle of chain)  (extracellular space)
   Genes: WP_006355089.1 or WP_006355453.1

96. Murein D,D-carboxypeptidase (murein5p4p) (periplasm), EC 3.4.16.4
   H2O + Two linked disacharide pentapeptide and tetrapeptide murein units (uncrosslinked, middle of chain) => D-Alanine + Two linked disacharide tetrapeptide murein units (uncrosslinked, middle of chain)  (extracellular space)
   Genes: WP_006355089.1 or WP_006355453.1

97. Murein polymerizing transglycosylase 2 (three linked units)
   Two linked disacharide pentapeptide murein units (uncrosslinked, middle of chain) + Undecaprenyl-diphospho-N-acetylmuramoyl-(N-acetylglucosamine)-L-ala-D-glu-meso-2,6-diaminopimeloyl-D-ala-D-ala => H+ + Three linked disacharide pentapeptide murein units (uncrosslinked, middle of chain) + Undecaprenyl diphosphate  (extracellular space)
   Genes: WP_006356216.1

98. Murein crosslinking transpeptidase 1A:(A2pm->D-ala) (periplasm)
   Three linked disacharide pentapeptide murein units (uncrosslinked, middle of chain) => 2 D-Alanine + Three disacharide linked murein units (pentapeptide crosslinked tetrapeptide (A2pm->D-ala) tetrapeptide corsslinked tetrapeptide (A2pm->D-ala)) (middle of chain)  (extracellular space)
   Genes: WP_006356216.1

99. Murein D,D-carboxypeptidase (murein5px4px4p) (periplasm), EC 3.4.16.4
   H2O + Three disacharide linked murein units (pentapeptide crosslinked tetrapeptide (A2pm->D-ala) tetrapeptide corsslinked tetrapeptide (A2pm->D-ala)) (middle of chain) => D-Alanine + Three disacharide linked murein units (tetrapeptide crosslinked tetrapeptide (A2pm->D-ala) & tetrapeptide corsslinked tetrapeptide (A2pm->D-ala)) (middle of chain)  (extracellular space)
   Genes: WP_006355089.1 or WP_006355453.1

100. Undecaprenyl-diphosphatase (periplasm)
   H2O + Undecaprenyl diphosphate => H+ + Phosphate + Undecaprenyl phosphate  (extracellular space)
   Genes: WP_006354205.1

101. Undecaprenyl-diphosphatase
   H2O + Undecaprenyl diphosphate => H+ + Phosphate + Undecaprenyl phosphate  (cytosol)
   Genes: WP_006354205.1

102. Undecaprenol-phosphate galactosephosphotransferase
   2 H+ + Undecaprenyl phosphate + UDPgalactose => UMP + Undecaprenyl diphosphate galactose  (cytosol)

Subsystem: Cell Envelope Biosynthesis